Cysteine and methionine metabolism in an organism or community that the file does not name
Subsystem of FNED7-bin-5_model_KBase_model (celawson87/reverseEcology), a genome-scale metabolic model of an organism or community that the file does not name. It holds 9 reactions and 11 genes.
The model file names no subsystems; reactions are grouped by the subsystem or pathway that their identifiers have in BiGG, VMH, KEGG or MetaCyc, so a group may be only a fragment of its pathway.

1. acetyl CoA L serine O acetyltransferase (rxn00423_c0), EC 2.3.1.30
   Acetyl-CoA + L-Serine => CoA + O-Acetyl-L-serine  (cytosol_0)
   Genes: FNED7-bin-5.genome.CDS.1837 or FNED7-bin-5.genome.CDS.1838

2. O3 acetyl L serine hydrogen sulfide 2 amino 2 carboxyethyltransferase (rxn00649_c0), EC 2.5.1.47, 2.5.1.65
   H2S + O-Acetyl-L-serine => Acetate + L-Cysteine  (cytosol_0)
   Genes: FNED7-bin-5.genome.CDS.1839

3. O4 succinyl L homoserine hydrogen sulfide S 3 amino 3 carboxypropyltransferase (rxn05957_c0), EC 2.5.1.-, 2.5.1.48
   H2S + O-Succinyl-L-homoserine => Succinate + Homocysteine  (cytosol_0)
   Genes: FNED7-bin-5.genome.CDS.1484

4. 5-Methyltetrahydrofolate:L-homocysteine S-methyltransferase (rxn00693_c0), EC 2.1.1.13
   Homocysteine + 5-Methyltetrahydrofolate <=> L-Methionine + Tetrahydrofolate  (cytosol_0)
   Genes: FNED7-bin-5.genome.CDS.1202 or FNED7-bin-5.genome.CDS.1196 or FNED7-bin-5.genome.CDS.1654

5. ATP L methionine S adenosyltransferase (rxn00126_c0), EC 2.5.1.6
   H2O + ATP + L-Methionine => Phosphate + PPi + S-Adenosyl-L-methionine + H+  (cytosol_0)
   Genes: FNED7-bin-5.genome.CDS.2116

6. L-methionine:oxidized-thioredoxin S-oxidoreductase (rxn06077_c0), EC 1.8.4.13, 1.8.4.14
   H2O + L-Methionine + trdox <=> L-Methionine S-oxide + trdrd  (cytosol_0)
   Genes: FNED7-bin-5.genome.CDS.1487

7. O acetyl L homoserine acetate lyase L homocysteine forming (rxn06078_c0)
   H2S2O3 + O-Acetyl-L-homoserine + trdrd => Acetate + H+ + Sulfite + Homocysteine + trdox  (cytosol_0)
   Genes: FNED7-bin-5.genome.CDS.1484

8. S-Adenosyl-L-homocysteine hydrolase (rxn00141_c0), EC 3.3.1.1
   H2O + S-Adenosyl-homocysteine <=> Homocysteine + Adenosine  (cytosol_0)
   Genes: FNED7-bin-5.genome.CDS.2204 or FNED7-bin-5.genome.CDS.2028

9. O acetyl L homoserine hydrogen sulfide S 3 amino 3 carboxypropyltransferase (rxn00952_c0), EC 2.5.1.49, 4.2.99.10
   H2S + O-Acetyl-L-homoserine => Acetate + Homocysteine  (cytosol_0)
   Genes: FNED7-bin-5.genome.CDS.1484

Genes: FNED7-bin-5.genome.CDS.1837, FNED7-bin-5.genome.CDS.1838, FNED7-bin-5.genome.CDS.1839, FNED7-bin-5.genome.CDS.1484, FNED7-bin-5.genome.CDS.2116, FNED7-bin-5.genome.CDS.1487, FNED7-bin-5.genome.CDS.1202, FNED7-bin-5.genome.CDS.1196, FNED7-bin-5.genome.CDS.1654, FNED7-bin-5.genome.CDS.2204, FNED7-bin-5.genome.CDS.2028